Gut microbiome atlas model msp_0577: Galactose metabolism
Organism: [Clostridium] sp. CAG:1013 (metagenomic species pangenome msp_0577)
23 reactions.
The model file names no subsystems; reactions are grouped by the subsystem or pathway that their identifiers have in BiGG, VMH, KEGG or MetaCyc, so a group may be only a fragment of its pathway.

- UDP-glucose ⇌ UDP-galactose in the cytosol. UDPglucose 4-epimerase (EC 5.1.3.2), no gene assigned.
- UDP-galactose ⇌ UDP-D-galacto-1,4-furanose in the cytosol. UDP-D-galactopyranose furanomutase (EC 5.4.99.9), no gene assigned.
- UDP-glucose + D-Galactose 1-phosphate ⇌ UDP-galactose + Glucose-1-phosphate in the cytosol. UDPglucose:alpha-D-galactose-1-phosphate uridylyltransferase (EC 2.7.7.12), no gene assigned.
- H2O + Galactosylglycerol → Glycerol + Galactose in the cytosol. Galactosylglycerol galactohydrolase (EC 3.2.1.22), no gene assigned.
- ATP + Galactose → ADP + D-Galactose 1-phosphate in the cytosol. ATP:D-galactose 1-phosphotransferase (EC 2.7.1.6), no gene assigned.
- NADH + H+ + Galactose ⇌ NAD + Dulcose in the cytosol. D-Galactose:NAD+ 1-oxidoreductase (EC 1.1.1.21), no gene assigned.
- NADPH + H+ + Galactose ⇌ NADP + Dulcose in the cytosol. D-Galactose:NADP+ 1-oxidoreductase (EC 1.1.1.21), no gene assigned.
- H2O + Galactinol → Galactose + L-Inositol in the cytosol. 1-alpha-D-Galactosyl-myo-inositol galactohydrolase (EC 3.2.1.22), no gene assigned.
- H2O + Epimelibiose → Galactose + D-Mannose in the cytosol. Epimelibiose galactohydrolase (EC 3.2.1.22), no gene assigned.
- H2O + Melibiitol → Galactose + Sorbitol in the cytosol. Melibiitol galactohydrolase (EC 3.2.1.22), no gene assigned.
- D-Galactonate → H2O + 2-Dehydro-3-deoxy-D-galactonate in the cytosol. D-Galactonate hydro-lyase (EC 4.2.1.6), no gene assigned.
- ATP + D-Tagatose 6-phosphate → ADP + D-Tagatose 1,6-biphosphate in the cytosol. ATP:D-tagatose-6-phosphate 1-phosphotransferase (EC 2.7.1.11, 2.7.1.144, 2.7.1.145, 2.7.1.56), no gene assigned.
- D-Tagatose 1,6-biphosphate ⇌ Glycerone-phosphate + Glyceraldehyde3-phosphate in the cytosol. D-Tagatose 1,6-bisphosphate triosephosphate lyase (EC 4.1.2.40), no gene assigned.
- ITP + D-Tagatose 6-phosphate ⇌ IDP + D-Tagatose 1,6-biphosphate in the cytosol. ITP:D-Tagatose 6-phosphate 1-phosphotransferase (EC 2.7.1.11), no gene assigned.
- CTP + D-Tagatose 6-phosphate → CDP + D-Tagatose 1,6-biphosphate in the cytosol. CTP:D-Tagatose 6-phosphate 1-phosphotransferase (EC 2.7.1.11), no gene assigned.
- UTP + D-Tagatose 6-phosphate → UDP + D-Tagatose 1,6-biphosphate in the cytosol. UTP:D-Tagatose 6-phosphate 1-phosphotransferase (EC 2.7.1.11), no gene assigned.
- H2O + Stachyose → Galactose + Melitose in the cytosol. a-galactosidase (stachyose) (EC 3.2.1.22), no gene assigned.
- H2O + Melitose → Sucrose + Galactose in the cytosol. Raffinose galactohydrolase (EC 3.2.1.22), no gene assigned.
- H2O + Sucrose → D-Glucose + D-Fructose in the cytosol. alpha-D-Glucoside glucohydrolase (EC 3.2.1.20, 3.2.1.26, 3.2.1.48), no gene assigned.
- H2O + Melitose → D-Fructose + Melibiose in the cytosol. Raffinose fructohydrolase (EC 3.2.1.26), no gene assigned.
- H2O + Melibiose → D-Glucose + Galactose in the cytosol. alpha-D-Glucoside glucohydrolase (EC 3.2.1.20, 3.2.1.22), no gene assigned.
- H2O + Stachyose → D-Fructose + Manninotriose in the cytosol. Stachyose fructohydrolase (EC 3.2.1.26), no gene assigned.
- H2O + Manninotriose → Galactose + Melibiose in the cytosol. rxn03838 (EC 3.2.1.22), no gene assigned.